Cardiolipin Biosynthesis CL(20:2(11Z,14Z)/14:0/18:4(6Z,9Z,12Z,15Z)/20:3(11Z,14Z,17Z)) (PW312902)

Organism: Mus musculus
Category: Metabolic
Propagated by homology from PW230658

Reactions among these elements:
1. Dihydroxyacetone phosphate + NADH => Glycerol 3-phosphate + NAD; catalyst: Glycerol-3-phosphate dehydrogenase [NAD(+)], cytoplasmic (Gpd1)
2. Eicosadienoyl-CoA + Glycerol 3-phosphate => Coenzyme A + LysoPA(20:2(11Z,14Z)/0:0); catalyst: Glycerol-3-phosphate acyltransferase (Gpam)

Proteins:
Glycerol-3-phosphate dehydrogenase [NAD(+)], cytoplasmic (Gpd1, P13707); Glycerol-3-phosphate dehydrogenase [NAD(+)], cytoplasmic (Gpd1, Q5DTS5); 1-Acyl-sn-glycerol-3-phosphate acyltransferase epsilon (Agpat5, Q9D1E8); 1-acyl-sn-glycerol-3-phosphate acyltransferase epsilon (Agpat5, Q8CGN6); Phosphatidate cytidylyltransferase 2 (Cds2, Q99L43); Phosphatidate cytidylyltransferase 2 (Cds2, Q6NSU1); CDP-diacylglycerol--glycerol-3-phosphate 3-phosphatidyltransferase, mitochondrial (Pgs1, Q8BHF7); CDP-diacylglycerol--glycerol-3-phosphate 3-phosphatidyltransferase, mitochondrial (Pgs1, Q8R4R7); Phosphatidylglycerophosphatase and protein-tyrosine phosphatase 1 (Ptpmt1, Q66GT5); Phosphatidylglycerophosphatase and protein-tyrosine phosphatase 1 (Ptpmt1, Q9D622); Glycerol-3-phosphate acyltransferase; Cardiolipin synthase

Genes in the diagram:
Gpam, Crls1

Metabolites:
Coenzyme A; Cytidine monophosphate; Cytidine triphosphate; Dihydroxyacetone phosphate; Eicosadienoyl-CoA; Glycerol 3-phosphate; Hydrogen Ion; LysoPA(20:2(11Z,14Z)/0:0); NAD; NADH; PA(20:2(11Z,14Z)/14:0); PG(16:0/16:0); Phosphate; Pyrophosphate; Tetradecanoyl-CoA ; Water

Summary:
Cardiolipin (CL) is an important component of the inner mitochondrial membrane where it constitutes about 20% of the total lipid composition. It is essential for the optimal function of numerous enzymes that are involved in mitochondrial energy metabolism (Wikipedia). Cardiolipin biosynthesis occurs mainly in the mitochondria, but there also exists an alternative synthesis route for CDP-diacylglycerol that takes place in the endoplasmic reticulum. This second route may supplement this pathway. All membrane-localized enzymes are coloured dark green in the image. First, dihydroxyacetone phosphate (or glycerone phosphate) from glycolysis is used by the cytosolic enzyme glycerol-3-phosphate dehydrogenase [NAD(+)] to synthesize sn-glycerol 3-phosphate. Second, the mitochondrial outer membrane enzyme glycerol-3-phosphate acyltransferase esterifies an acyl-group to the sn-1 position of sn-glycerol 3-phosphate to form 1-acyl-sn-glycerol 3-phosphate (lysophosphatidic acid or LPA). Third, the enzyme 1-acyl-sn-glycerol-3-phosphate acyltransferase converts LPA into phosphatidic acid (PA or 1,2-diacyl-sn-glycerol 3-phosphate) by esterifying an acyl-group to the sn-2 position of the glycerol backbone. PA is then transferred to the inner mitochondrial membrane to continue cardiolipin synthesis. Fourth, magnesium-dependent phosphatidate cytidylyltransferase catalyzes the conversion of PA into CDP-diacylglycerol. Fifth, CDP-diacylglycerol--glycerol-3-phosphate 3-phosphatidyltransferase synthesizes phosphatidylglycerophosphate (PGP). Sixth, phosphatidylglycerophosphatase and protein-tyrosine phosphatase dephosphorylates PGP to form phosphatidylglycerol (PG). Last, cardiolipin synthase catalyzes the synthesis of cardiolipin by transferring a phosphatidyl group from a second CDP-diacylglycerol to PG. It requires a divalent metal cation cofactor.